reconC (resendislab/Modeling_Heterogeneity_Cancer_Metabolism_MICOM): Urea cycle
Organism: Homo sapiens
6 reactions and 5 genes.

- H2O + L-argininium(1+) -> Urea + ornithine in the mitochondrion. arginase (m) (EC 3.5.3.1), encoded by ARG2 [HGNC:664]. PMID 9144563.
- 2-oxoglutarate(2-) + ornithine <-> L-glutamate(1-) + L-glutamic 5-semialdehyde in the mitochondrion. ornithine transaminase reversible (m) (EC 2.6.1.13), encoded by OAT [HGNC:8091]. PMID 9514741. kh 1/7/03 SAB m
- Urea [cytoplasm] <-> Urea [mitochondrion]. Urea transport via diffusion, encoded by AQP9 [HGNC:643]. PMID 12096044, 16126913, 9733774.
- FAD + sarcosine + (6S)-5,6,7,8-tetrahydrofolate(2-) -> FADH2(2-) + glycine + (6R)-5,10-methylenetetrahydrofolate(2-) in the mitochondrion. Sarcosine dehydrogenase (m) (EC 1.5.99.2), encoded by SARDH [HGNC:10536]. PMID 10444331. SAB EC # is questionable overall reaction is questionable
- pyruvate + L-glutamine -> L-alanine + 2-oxoglutaramate in the cytoplasm. L-Glutamine:pyruvate aminotransferase Glutamate metabolism EC:2.6.1.15, no gene assigned. PMID 12850267, 1296212, 3003500, 4762917, 4797019, 4822504, 5059882.
- H2O + 2-oxoglutaramate -> ammonium + 2-oxoglutarate(2-) in the cytoplasm. 2-Oxoglutaramate amidohydrolase Glutamate metabolism EC:3.5.1.3, encoded by NIT2 [HGNC:29878]. PMID 3003502, 319948, 4436326, 5114531, 894284.

Genes: ARG2, OAT, SARDH, NIT2, AQP9